One subsystem of Path2Models BMID000000141116, a genome-scale metabolic model of Thermotoga neapolitana (strain ATCC 49049 / DSM 4359 / NS-E): 2 reactions and 1 gene.
The model assigns no subsystems; reactions are grouped by the KEGG pathway of their KEGG reaction, so a group may be only a fragment of its pathway. Arrows are two-way because the pipeline did not curate directions.

reaction | equation | compartment | EC | gene rule | PMID
1-hydroxymethylnaphthalene:NAD+ oxidoreductase | H(+) + NADH(2-) + 1-naphthaldehyde <-> (1-naphthyl)methanol + NAD(+) | intracellular | 1.1.1.1 | CTN_0580 | -
(2-naphthyl)methanol:NAD+ oxidoreductase | H(+) + NADH(2-) + 2-naphthaldehyde <-> (2-naphthyl)methanol + NAD(+) | intracellular | 1.1.1.1, 1.1.1.90 | CTN_0580 | -

Subsystem: Naphthalene degradation